997873.77 (emmamglass/PATHGENN): Citrate cycle (TCA cycle)
Organism: Bacteroides caccae CL03T12C61
11 reactions and 18 genes.
The model file names no subsystems; reactions are grouped by the subsystem or pathway that their identifiers have in BiGG, VMH, KEGG or MetaCyc, so a group may be only a fragment of its pathway.
The model names genes by KEGG entries, such as bcac:CGC64_13285. These are probably homologs, not this organism's own genes.

1. Succinate Thiokinase (rxn28991_c), EC 6.2.1.5
   ATP + CoA + Succinate <=> ADP + Phosphate + Succinyl-CoA  (cytosol)
   Genes: bcac:CGC64_13285 or bcac:CGC64_13280

2. 2-oxoacid dehydrogenase family protein (rxn31235_c), EC 2.3.1.61
   Succinyl-CoA + Dihydrolipoamide-E <=> S-Succinyldihydrolipoamide-E + CoA  (cytosol)
   Genes: bcac:CGC64_10215

3. Pyruvic Carboxylase (rxn28116_c), EC 6.4.1.1
   Pyruvate + H2CO3 + ATP => Oxaloacetate + ADP + Phosphate + H+  (cytosol)
   Genes: ank:AnaeK_3114 or hty:BN2458_PEG0775 or bcac:CGC64_16720 or scc:Spico_1310

4. Malate Dehydrogenase (Nad) (rxn34245_c), EC 1.1.1.299, 1.1.1.37
   L-Malate + NAD <=> NADH + Oxaloacetate + H+  (cytosol)
   Genes: bcac:CGC64_06275 or bcac:CGC64_01200

5. Citrate Synthase (rxn34204_c), EC 2.3.3.1, 2.3.3.16, 2.3.3.3
   H2O + Acetyl-CoA + Oxaloacetate => CoA + H+ + Citrate  (cytosol)
   Genes: bcac:CGC64_18215

6. Aconitate Hydratase (rxn33231_c), EC 4.2.1.3, 4.2.1.4
   Citrate <=> H2O + cis-Aconitate  (cytosol)
   Genes: bcac:CGC64_18225 or hyf:DTO96_101282

7. Aconitate Hydratase, Cytoplasmic, Putative / Citrate Hydro-Lyase/Aconitase, Putative (rxn34304_c), EC 4.2.1.3
   cis-Aconitate + H2O <=> Isocitrate  (cytosol)
   Genes: bcac:CGC64_18225 or hyf:DTO96_101282

8. Isocitrate:Nadp+ Oxidoreductase (rxn32171_c), EC 1.1.1.42
   NADP + Isocitrate <=> NADPH + H+ + Oxalosuccinate  (cytosol)
   Genes: bcac:CGC64_18220

9. IDH (ambiguous) (rxn25051_c), EC 1.1.1.42, 4.1.1.-
   Oxalosuccinate + H+ => CO2 + 2-Oxoglutarate  (cytosol)
   Genes: bcac:CGC64_18220

10. Fumarate Hydratase (rxn33856_c), EC 4.2.1.2
   L-Malate <=> Fumarate + H2O  (cytosol)
   Genes: bcac:CGC64_00395

11. Complex_II (rxn30643_c), EC 1.3.5.1
   Q + Succinate <=> QH2 + Fumarate  (cytosol)
   Genes: caba:SBC2_75270 or bcac:CGC64_03105 or bcac:CGC64_03100 or bcac:CGC64_03110

Genes: bcac:CGC64_13285, bcac:CGC64_13280, ank:AnaeK_3114, hty:BN2458_PEG0775, bcac:CGC64_16720, scc:Spico_1310, bcac:CGC64_06275, bcac:CGC64_01200, bcac:CGC64_18225, hyf:DTO96_101282, bcac:CGC64_18220, bcac:CGC64_00395, caba:SBC2_75270, bcac:CGC64_03105, bcac:CGC64_03100, bcac:CGC64_03110, bcac:CGC64_18215, bcac:CGC64_10215